One subsystem of KBase model GCF_000283595.1, a genome-scale metabolic model of Rickettsia japonica YH: 4 reactions and 2 genes.
The model file names no subsystems; reactions are grouped by the subsystem or pathway that their identifiers have in BiGG, VMH, KEGG or MetaCyc, so a group may be only a fragment of its pathway.

reaction | equation | compartment | EC | gene rule | PMID
zinc transport via ABC system | H2O [cytosol] + ATP [cytosol] + Zn2+ [extracellular space] → ADP [cytosol] + Phosphate [cytosol] + Zn2+ [cytosol] + H+ [cytosol] | several | 3.A.1.15.-, 7.2.2.s | RJP_RS06570 and RJP_RS00105 | -
ATP phosphohydrolase (ferric-ion-transporting) | H2O [cytosol] + ATP [cytosol] + fe3 [extracellular space] → ADP [cytosol] + Phosphate [cytosol] + H+ [cytosol] + fe3 [cytosol] | several | 3.6.3.30, 7.2.2.e | - | -
Hydrogen sulfide oxidation | Sulfate + H+ → 2 O2 + H2S | cytosol | - | - | -
phosphate-transporting ATPase | H2O [cytosol] + ATP [cytosol] + Phosphate [extracellular space] → ADP [cytosol] + 2 Phosphate [cytosol] + H+ [cytosol] | several | 3.6.3.27, 3.A.1.7.-, 7.3.2.1 | - | -

Subsystem: Inorganic Ion Transport and Metabolism